EMBL GEMs Halomonas xinjiangensis TRM 0175: Nucleotides
Organism: Halomonas xinjiangensis TRM 0175
3 reactions and 3 genes.
The model file names no subsystems; reactions are grouped by the subsystem or pathway that their identifiers have in BiGG, VMH, KEGG or MetaCyc, so a group may be only a fragment of its pathway.

- CMP + CTP <=> 2 CDP in the cytosol. Adenylate kinase, encoded by WP_043528130.1.
- CTP + DCMP <=> CDP + DCDP in the cytosol. Adenylate kinase, encoded by WP_043528130.1.
- ATP + H+ + Sulfate => Adenosine 5'-phosphosulfate + Diphosphate in the cytosol. Sulfate adenylyltransferase (EC 2.7.7.4), encoded by WP_043530141.1 and WP_043530142.1.